1316413.3 (emmamglass/PATHGENN): genome-scale metabolic model of Streptococcus salivarius
File 1316413.3.sbml in the GitHub repository emmamglass/PATHGENN.

The model has 964 reactions, 1009 metabolites and 697 genes. Metabolites by compartment: cytosol 958, extracellular 51.
The model file names no subsystems; reactions are grouped by the subsystem or pathway that their identifiers have in BiGG, VMH, KEGG or MetaCyc, so a group may be only a fragment of its pathway.

Subsystems (reactions, genes):
- Reactions with no subsystem: 94, 105
- Purine metabolism: 72, 74
- Pyrimidine metabolism: 63, 56
- Exchange and demand reactions: 52, 0
- Transport: 46, 0
- Fatty acid biosynthesis: 37, 14
- Glycolysis / Gluconeogenesis: 27, 50
- Cysteine and methionine metabolism: 26, 27
- Metabolism of xenobiotics by cytochrome P450: 21, 7
- Phenylalanine, tyrosine and tryptophan biosynthesis: 19, 32
- Arginine and proline metabolism: 18, 24
- Valine, leucine and isoleucine biosynthesis: 17, 13
- Nicotinate and nicotinamide metabolism: 17, 21
- Alanine, aspartate and glutamate metabolism: 16, 23
- Glycine, serine and threonine metabolism: 16, 25
- Starch and sucrose metabolism: 15, 25
- Folate biosynthesis: 14, 11
- One carbon pool by folate: 14, 11
- Phenylalanine metabolism: 13, 18
- Galactose metabolism: 13, 13
- Pentose phosphate pathway: 13, 19
- Lysine biosynthesis: 12, 15
- Pantothenate and CoA biosynthesis: 12, 16
- Vitamin B6 metabolism: 12, 7
- Amino sugar and nucleotide sugar metabolism: 12, 14
- Terpenoid backbone biosynthesis: 11, 9
- Valine, leucine and isoleucine degradation: 11, 4
- Fructose and mannose metabolism: 10, 19
- Histidine metabolism: 10, 13
- Drug metabolism - other enzymes: 9, 12
- Porphyrin and chlorophyll metabolism: 9, 16
- Glycerophospholipid metabolism: 8, 7
- Tryptophan metabolism: 8, 7
- Pyruvate metabolism: 8, 17
- Peptidoglycan biosynthesis: 7, 8
- Ubiquinone and other terpenoid-quinone biosynthesis: 7, 9
- Citrate cycle (TCA cycle): 7, 6
- Fatty acid elongation: 7, 1
- Streptomycin biosynthesis: 6, 9
- Selenocompound metabolism: 6, 22
- Fatty Acid Degradation: 6, 7
- Butanoate metabolism: 6, 5
- Glucosinolate biosynthesis: 6, 1
- Aminobenzoate degradation: 5, 9
- Benzoate degradation: 5, 6
- Methane metabolism: 5, 5
- Glutathione metabolism: 5, 7
- Glycerolipid metabolism: 5, 8
- Limonene and pinene degradation: 5, 2
- Propanoate metabolism: 4, 7
- Riboflavin metabolism: 4, 14
- Drug metabolism - cytochrome P450: 4, 6
- Nitrotoluene degradation: 3, 1
- D-Alanine metabolism: 3, 4
- Inositol phosphate metabolism: 3, 2
- Nitrogen metabolism: 3, 6
- D-Glutamine and D-glutamate metabolism: 3, 5
- Sphingolipid metabolism: 3, 3
- Retinol metabolism: 3, 5
- Glyoxylate and dicarboxylate metabolism: 3, 6
- Pentose and glucuronate interconversions: 3, 3
- Thiamine metabolism: 3, 3
- Xylene degradation: 3, 3
- Sulfur metabolism: 3, 3
- fatty acid beta-oxidation II (peroxisome): 3, 1
- Lipoic acid metabolism: 2, 2
- Biotin metabolism: 2, 3
- Styrene degradation: 2, 6
- Carbon fixation in photosynthetic organisms: 2, 3
- Cyanoamino acid metabolism: 2, 1
- Phenylpropanoid biosynthesis: 2, 2
- Naphthalene degradation: 2, 5
- Tyrosine metabolism: 2, 5
- Lipopolysaccharide biosynthesis: 2, 2
- molybdenum cofactor biosynthesis: 2, 4
- Chlorocyclohexane and chlorobenzene degradation: 2, 4
- Aminoacyl-tRNA biosynthesis: 2, 3
- Taurine and hypotaurine metabolism: 2, 3
- Butirosin and neomycin biosynthesis: 2, 4
- beta-Alanine metabolism: 2, 2
- capsaicin biosynthesis: 2, 0
- pyoverdine I biosynthesis: 2, 0
- pyruvate fermentation to acetate and lactate I: 1, 9
- Biosynthesis of ansamycins: 1, 2
- Chloroalkane and chloroalkene degradation: 1, 5
- Biosynthesis of unsaturated fatty acids: 1, 2
- trehalose degradation I (low osmolarity): 1, 1
- lactose degradation II: 1, 1
- superpathway of cytosolic glycolysis (plants), pyruvate dehydrogenase and TCA cycle: 1, 2
- N-Glycan biosynthesis: 1, 4
- cyanate degradation: 1, 3
- enterobacterial common antigen biosynthesis: 1, 1
- Polyketide sugar unit biosynthesis: 1, 1
- glycerol degradation V: 1, 4
- Phosphonate and phosphinate metabolism: 1, 1
- Caprolactam degradation: 1, 1
- Synthesis and degradation of ketone bodies: 1, 1
- superpathway of seleno-compound metabolism: 1, 1
- Puromycin biosynthesis: 1, 1
- unsaturated, even numbered fatty acid beta-oxidation: 1, 1
- Steroid hormone biosynthesis: 1, 1
- Glycosphingolipid biosynthesis - ganglio series: 1, 1
- nitrate reduction V (assimilatory): 1, 0
- rubber biosynthesis: 1, 0
- assimilatory sulfate reduction II: 1, 0
- L-lysine biosynthesis I: 1, 0
- poly(ribitol phosphate) wall teichoic acid biosynthesis I (B. subtilis): 1, 0
- 4-aminophenol degradation: 1, 0
- Bisphenol degradation: 1, 0
- indole-3-acetate degradation: 1, 0
- iron reduction and absorption: 1, 0
- L-methionine biosynthesis IV (archaea): 1, 0
- Monoterpenoid biosynthesis: 1, 0
- nitrogen fixation I (ferredoxin): 1, 0
- hydrogen production I: 1, 0
- nitrite-dependent anaerobic methane oxidation: 1, 0
- 1,3-propanediol biosynthesis (engineered): 1, 0
- nitrogen fixation II (flavodoxin): 1, 0

Biomass reaction Biomass Reaction: 0.4 Protein biosynthesis + 0.15 RNA transcription + 0.05 DNA replication + 0.05 Lipid + 0.2 Cell Wall polymer + 0.2 Cofactor Pool + 20 H2O + 20 ATP => Biomass + 20 ADP + 20 Phosphate